Reactions with no subsystem in an organism or community that the file does not name (part 18 of 42)
Subsystem of Prokaryote_Universal (emmamglass/reconstructor), a genome-scale metabolic model of an organism or community that the file does not name. It holds 10670 reactions.

reaction | equation | compartment | EC | gene rule | PMID
unknown enzyme | H2O + beta-hydroxydecanoyl-beta-hydroxydecanoyl-S-CoA <-> CoA + 3-hydroxydecanoyl-3-hydroxydecanoate | cytosol | - | - | -
UDP-N-acetyl-mannosamine (2NAc3N) acid acetylase | Acetyl-ACP + UDP-N-acetyl-D-mannosamine (2NAc3N) acid <-> ACP + UDP-N-acetyl-D-manosamine (2NAc3NAc) acid | cytosol | - | - | -
2-heptyl-4(1H)-quinolone synthase | Anthranilyl-CoA + 3-oxodecanoyl-acp <-> CoA + CO2 + ACP + 2-Heptyl-4(1H)-quinolone | cytosol | - | - | -
RXN-13007 | Malonyl-acyl-carrierprotein- + EICOSAPENTAENOYL-ACP <-> CO2 + ACP + 3-OXO-EICOSAPENTAENOYL-ACP | cytosol | - | - | -
palmitoyl-[acp] elongase/decarboxylase | 4 H+ + Malonyl-CoA + Palmitoyl-ACP <-> CoA + 2 CO2 + ACP + 1-heptadecene | cytosol | 2.3.1.- | - | -
RXN0-6705 | H+ + 1-Palmitoylglycerol 3-phosphate + Palmitoyl-ACP <-> ACP + (2R)-2,3-bis(hexadecanoyloxy)propyl phosphate | cytosol | 2.3.1.51 | - | -
RXN0-6705 | H+ + 1-Palmitoylglycerol 3-phosphate + Palmitoyl-ACP <-> ACP + (2R)-2,3-bis(hexadecanoyloxy)propyl phosphate | cytosol | 2.3.1.51 | - | -
Rxnqt-4388.C | H+ + 1-Acyl-sn-glycerol 3-phosphate + Palmitoyl-ACP <-> ACP + (2R)-3-[(9Z)-octadec-9-enoyloxy]-2-(palmitoyloxy)propyl phosphate | cytosol | 2.3.1.51 | - | -
Rxnqt-4391.D | 2 H+ + Glycerol-3-phosphate + O-(S-(9Z)-octadecenoylpantetheine-4'-phosphoryl)-L-serine residue <-> 1-Acyl-sn-glycerol 3-phosphate + ACP | cytosol | 2.3.1.15 | - | -
rxn42214_c | H2O + 1-Acyl-sn-glycerol 3-phosphate -> Phosphate + (2S)-2,3-dihydroxypropyl (9Z)-octadec-9-enoate | cytosol | 3.1.3.ac | - | -
Endotoxin Synthesis (lauroyl transferase) | 2 H+ + kdo2-lipid iva + Dodecanoyl-ACP <-> ACP + KDO(2)-lipid IV(A) with laurate | cytosol | - | - | -
Endotoxin Synthesis (myristoyl transferase) | Myristoyl-ACP + KDO(2)-lipid IV(A) with laurate <-> 2 H+ + kdo2-lipid a + ACP | cytosol | - | - | -
3-Deoxy-D-Manno-Octulosonic Acid Hydrolase | H2O + kdo2-lipid a <-> KDO + KDO-lipid A | cytosol | 3.2.1.144 | - | -
rxn47625_c | kdo2-lipid a + L-1-PHOSPHATIDYL-ETHANOLAMINE <-> phosphoethanolamine KDO(2)-lipid (A) + 1,2-Diacylglycerol (E.coli) | cytosol | - | - | -
SM synthase | Lecithin + Ceramides <-> 1,2-Diacylglycerol (E.coli) + Sphingomyelins | cytosol | 2.7.8.27 | - | -
1-Phosphatidylinositol Phosphodiesterase | 1-phosphatidyl-1D-myo-inositol <-> D-myo-Inositol 1,2-cyclic phosphate + 1,2-Diacylglycerol (E.coli) | cytosol | 4.6.1.13 | - | -
1-Phosphatidyl-D-Myo-Inositol Inositolphosphohydrolase (Cyclic-Phosphate-Forming) | 1-Phosphatidyl-myo-inositol <-> D-myo-Inositol 1,2-cyclic phosphate + 1,2-Diacyl-sn-glycerol | cytosol | 4.6.1.13 | - | -
1-Phosphatidyl-D-Myo-Inositol Inositolphosphohydrolase (Cyclic-Phosphate-Forming) | Phosphatidylinositol <-> D-myo-Inositol 1,2-cyclic phosphate + 1,2-Diacyl-sn-glycerol | cytosol | - | - | -
Acyl-CoA:2-acylglycerol O-acyltransferase | 2-Glyceride + Acyl-CoA <-> CoA + 1,2-Diacyl-sn-glycerol | cytosol | 2.3.1.22 | - | -
1,2-Diacyl-sn-glycerol:sterol O-acyltransferase | Sterol + 1,2-Diacyl-sn-glycerol <-> Glyceride + Steryl ester | cytosol | 2.3.1.73 | - | -
1,2-Diacyl-sn-glycerol:sterol O-acyltransferase | 3beta-Hydroxysterol + 1,2-Diacyl-sn-glycerol <-> Glyceride + Steryl ester | cytosol | 2.3.1.73 | - | -
1,2-Diacyl-Sn-Glycerol:Sterol O-Acyltransferase | Sterol + 1,2-Diacyl-sn-glycerol <-> Glyceride + Steryl ester | cytosol | - | - | -
Steryl-ester acylhydrolase | H2O + Steryl ester <-> H+ + 3beta-Hydroxysterol + Fatty acid | cytosol | 3.1.1.13 | - | -
Triacylglycerol:3beta-hydroxysterol O-acyltransferase | 3beta-Hydroxysterol + Triglyceride <-> 3beta-Hydroxysterol ester + 1,2-Diacyl-sn-glycerol | cytosol | 2.3.1.77 | - | -
6-(Alpha-D-Glucosaminyl)-1-Phosphatidyl-1D-Myo-Inositol Diacylglycerol-Lyase (1,2-Cyclic-Phosphate-Forming) | D-Glucosaminylphosphatidylinositol <-> 1,2-Diacyl-sn-glycerol + 6-(alpha-D-Glucosaminyl)-1D-myo-inositol 1,2-cyclic phosphate | cytosol | 4.6.1.14 | - | -
ethanolamine phosphotransferase | CMP + H+ + Phosphatidylethanolamine (Ecoli) <-> CDPethanolamine + 1,2-Diacyl-sn-glycerol | cytosol | 2.7.8.1 | - | -
rxn41584_c | ACYL-COA + CPD-409 <-> CoA + 1,2-Diacyl-sn-glycerol | cytosol | - | - | -
Glycosylphosphatidylinositol Diacylglycerol-Lyase | D-Glucosaminylphosphatidylinositol <-> 6-(alpha-D-Glucosaminyl)-1D-myo-inositol 1,2-cyclic phosphate + 1,2-Diacylglycerol (E.coli) | cytosol | 4.6.1.14 | - | -
6-(Alpha-D-Glucosaminyl)-1-Phosphatidyl-1D-Myo-Inositol Diacylglycerol-Lyase (1,2-Cyclic-Phosphate-Forming) | D-Glucosaminylphosphatidylinositol <-> 6-(alpha-D-Glucosaminyl)-1D-myo-inositol 1,2-cyclic phosphate + 1,2-Diacyl-sn-glycerol | cytosol | - | - | -
Phosphatidate phosphatase | H2O + 1-acyl-2-hexadecenoyl-sn-glycero-3-phosphate <-> Phosphate + 1,2-Diacyl-sn-glycerol | cytosol | 3.1.3.4 | - | -
RXN4FS-1 | CDP-N-methylethanolamine + 1,2-Diacyl-sn-glycerol <-> CMP + H+ + Phosphatidyl-N-methylethanolamine | cytosol | 2.7.8.- | - | -
RXN4FS-4 | 1,2-Diacyl-sn-glycerol + 5'-O-[({[2-(dimethylammonio)ethoxy]phosphinato}oxy)phosphinato]cytidine <-> CMP + H+ + Phosphatidyl-N-dimethylethanolamine | cytosol | 2.7.8.- | - | -
Diacylglycerol kinase | ATP + 1,2-Diacyl-sn-glycerol <-> ADP + H+ + 1-acyl-2-hexadecenoyl-sn-glycero-3-phosphate | cytosol | 2.7.1.107 | - | -
Diacylglycerol kinase | ATP + 1,2-Diacyl-sn-glycerol <-> ADP + H+ + 1-acyl-2-hexadecenoyl-sn-glycero-3-phosphate | cytosol | 2.7.1.107 | - | -
rxn41277_c | H2O + N-Acylphosphatidylethanolamines <-> H+ + 1-acyl-2-hexadecenoyl-sn-glycero-3-phosphate + N-Acylethanolamines | cytosol | 3.1.4.54 | - | -
rxn44808_c | 2-Acyl-sn-glycerol-3-phosphates + ACYL-COA <-> CoA + 1-acyl-2-hexadecenoyl-sn-glycero-3-phosphate | cytosol | 2.3.1.52 | - | -
1,2-Diacyl-Sn-Glycerol Acylhydrolase | H2O + 1,2-Diacyl-sn-glycerol <-> H+ + 2-Glyceride + Fatty acid | cytosol | - | - | -
ATP:acylglycerol 3-phosphotransferase | ATP + 2-Glyceride <-> ADP + H+ + 2-Acyl-sn-glycerol 3-phosphate | cytosol | 2.7.1.94 | - | -
2-Acylglycerol Acylhydrolase | H2O + 2-Glyceride <-> H+ + Glycerol + Fatty acid | cytosol | - | - | -
Diphosphate:Glycerol 1-Phosphotransferase | PPi + Glycerol <-> Phosphate + H+ + Glycerol-3-phosphate | cytosol | 2.7.1.79 | - | -
myristoyl-glycerol-3-phosphate O-acyltransferase | Glycerol-3-phosphate + Myristoyl-CoA <-> CoA + 1-tetradecanoyl-sn-glycerol 3-phosphate | cytosol | 2.3.1.15 | - | -
myristoyl-1-acylglycerol-3-phosphate O-acyltransferase | H+ + Myristoyl-CoA + 1-tetradecanoyl-sn-glycerol 3-phosphate <-> CoA + 1,2-ditetradecanoyl-sn-glycerol 3-phosphate | cytosol | 2.3.1.51 | - | -
CDP-Diacylglycerol pyrophostatase (n-C14:0) | H2O + CDP-1,2-ditetradecanoylglycerol <-> CMP + H+ + 1,2-ditetradecanoyl-sn-glycerol 3-phosphate | cytosol | 3.6.1.26 | - | -
diacylglycerol kinase (n-C14:0) | ATP + 1,2-Diacyl-sn-glycerol ditetradecanoyl <-> ADP + 1,2-ditetradecanoyl-sn-glycerol 3-phosphate | cytosol | 2.7.1.107 | - | -
CDP-diacylglycerol synthetase (n-C14:0) | CTP + 1,2-ditetradecanoyl-sn-glycerol 3-phosphate <-> PPi + H+ + CDP-1,2-ditetradecanoylglycerol | cytosol | 2.7.7.41 | - | -
Phosphatidylserine syntase (n-C14:0) | L-Serine + CDP-1,2-ditetradecanoylglycerol <-> CMP + 2 H+ + phosphatidylserine ditetradecanoyl | cytosol | 2.7.8.8 | - | -
Phosphatidylserine decarboxylase (n-C14:0) | 2 H+ + phosphatidylserine ditetradecanoyl <-> CO2 + phosphatidylethanolamine ditetradecanoyl | cytosol | 4.1.1.65 | - | -
Phosphatidate phosphatase (n-C14:0) | H2O + 1,2-ditetradecanoyl-sn-glycerol 3-phosphate <-> Phosphate + H+ + 1,2-Diacyl-sn-glycerol ditetradecanoyl | cytosol | 3.1.3.4 | - | -
myristoyl-UDP-glucosyltransferase (monoglucosyl) | UDP-glucose + 1,2-Diacyl-sn-glycerol ditetradecanoyl <-> UDP + Monoglucosyl-1,2 dimyristoylglycerol | cytosol | - | - | -
myristoyl-UDP-glucosyltransferase (diglucosyl) | UDP-glucose + Monoglucosyl-1,2 dimyristoylglycerol <-> UDP + Diglucosyl-1,2 dimyristoylglycerol | cytosol | - | - | -
myristoyl-UDP-glucosyltransferase (triglucosyl) | UDP-glucose + Diglucosyl-1,2 dimyristoylglycerol <-> UDP + Triglucosyl-1,2 dimyristoylglycerol | cytosol | - | - | -
myristoyl-lipoteichoic acid synthesis (n=24), linked, unsubstituted | 24 CDPglycerol + Diglucosyl-1,2 dimyristoylglycerol <-> 24 CMP + 24 H+ + Myristoyllipoteichoic acid (n=24), linked, unsubstituted | cytosol | 2.7.8.12 | - | -
myristoyl-lipoteichoic acid synthesis (n=24), linked, glucose substituted | 24 UDP-glucose + Myristoyllipoteichoic acid (n=24), linked, unsubstituted <-> 24 UDP + Myristoyllipoteichoic acid (n=24), linked, glucose substituted | cytosol | 2.4.1.52 | - | -
myristoyl-lipoteichoic acid synthesis (n=24), linked, N-acetylglucosamine substituted | 24 UDP-N-acetylglucosamine + Myristoyllipoteichoic acid (n=24), linked, unsubstituted <-> 24 UDP + Myristoyllipoteichoic acid (n=24), linked, N-acetyl-D-glucosamine | cytosol | 2.7.8.- | - | -
Phosphatidate phosphatase (n-C14:0) | H2O + 1,2-ditetradecanoyl-sn-glycerol 3-phosphate <-> Phosphate + H+ + 1,2-Diacyl-sn-glycerol ditetradecanoyl | cytosol | 3.1.3.4 | - | -
rxn40554_c | Glycerol-3-phosphate + Myristoyl-ACP <-> ACP + 1-tetradecanoyl-sn-glycerol 3-phosphate | cytosol | 2.3.1.15 | - | -
Fatty acid biosynthesis (n-C18:2) | 14 NADPH + 13 H+ + Acetoacetyl-ACP + 7 Malonyl-acyl-carrierprotein- <-> 8 H2O + 14 NADP + 7 CO2 + 7 ACP + Octadecynoyl-ACP | cytosol | - | - | -
[acyl-carrier-protein] phosphodiesterase | H2O + ACP <-> 2 H+ + Phosphopantetheine + apoprotein | cytosol | - | - | -
pantetheine-4'-phosphate phosphohydrolase | H2O + Phosphopantetheine -> Phosphate + Pantetheine | cytosol | - | - | -
3-oxoacyl-[acyl-carrier-protein] synthase ((11Z)-n-C18:1) | Malonyl-acyl-carrierprotein- + Hexadecenoyl-ACP <-> CO2 + ACP + 3-oxo-cis-vacc-11-enoyl-[acyl-carrier protein] | cytosol | 2.3.1.41 | - | -
Fatty-Acyl-Acp Hydrolase ((9Z)-N-C16:1) | H2O + Hexadecenoyl-ACP <-> ACP + hexadecenoate | cytosol | 3.1.2.14 | - | -
oleoyl-[acyl-carrier-protein] hydrolase ((11Z)-n-C18:1) | H2O + cis-octadec-11-enoyl-[acyl-carrier protein] <-> ACP + octadecenoate | cytosol | - | - | -
long-chain-fatty-acid-[acyl-carrier-protein] ligase (14:0) | ATP + Myristic acid + ACP <-> PPi + AMP + H+ + Myristoyl-ACP | cytosol | 6.2.1.20 | - | -
rxn42331_c | CoA + Myristoyl-ACP <-> Myristoyl-CoA + ACP | cytosol | - | - | -
Myristoyl-Coa Hydrolase | H2O + Myristoyl-CoA -> CoA + H+ + Myristic acid | cytosol | 3.1.2.2 | - | -
fatty acid synthase (n-C16:1) | 3 NADPH + O2 + 4 H+ + Malonyl-CoA + Myristic acid <-> 3 H2O + 3 NADP + CoA + CO2 + hexadecenoate | cytosol | - | - | -
Long-Chain-Fatty-Acid-[Acyl-Carrier-Protein] Ligase (16:1(9Z)) | ATP + ACP + hexadecenoate <-> PPi + AMP + 2 H+ + Hexadecenoyl-ACP | cytosol | 6.2.1.20 | - | -
enoyl-[acyl-carrier-protein] reductase (NADH) (n-C16:1) | NADH + H+ + trans-3-cis-9-palmitoleoyl-[acyl-carrier protein] <-> NAD + Hexadecenoyl-ACP | cytosol | 1.3.1.9 | - | -
enoyl-[acyl-carrier-protein] reductase (NADPH) (n-C16:1) | NADPH + H+ + trans-3-cis-9-palmitoleoyl-[acyl-carrier protein] <-> NADP + Hexadecenoyl-ACP | cytosol | 1.3.1.10 | - | -
Hexadecanoyl-[acyl-carrier protein]:malonyl-CoA  C-acyltransferase | NAD + Palmitoyl-ACP <-> NADH + H+ + Hexadecenoyl-ACP | cytosol | - | - | -
(3R)-3-Hydroxypalmitoyl-[acyl-carrier-protein] hydro-lyase | 2 H+ + R-3-hydroxypalmitoyl-acyl-carrierprotein- <-> H2O + Hexadecenoyl-ACP | cytosol | - | - | -
acyl-[acyl-carrier-protein] delta9-desaturase ((9Z)-n-C16:1) | 4 NADPH + O2 + Oxidizedferredoxin + Palmitoyl-ACP <-> 2 H2O + 4 NADP + 2 H+ + Reducedferredoxin + Hexadecenoyl-ACP | cytosol | - | - | -
hydrogen:NAD+, ferredoxin oxidoreductase | NAD + 2 Oxidizedferredoxin + 2 H2 <-> NADH + 3 H+ + 2 Reducedferredoxin | cytosol | 1.12.1.4 | - | -
Ferredoxin:Nadp+ Oxidoreductase | NADP + H+ + Reducedferredoxin <-> NADPH + Oxidizedferredoxin | cytosol | 1.18.1.2 | - | -
Ferredoxin:NAD oxidoreductase | NAD + H+ + Reducedferredoxin <-> NADH + Oxidizedferredoxin | cytosol | 1.18.1.3 | - | -
Reduced Ferredoxin Dinitrogen Oxidoreductase Atp Hydrolysing | 5 H2O + 5 ATP + 3 Reducedferredoxin <-> 5 ADP + 5 Phosphate + 5 H+ + 3 Oxidizedferredoxin | cytosol | - | - | -
Ferredoxin Nadp Oxidoreductase | 5 NADP + 5 H+ + 3 Reducedferredoxin <-> 5 NADPH + 3 Oxidizedferredoxin | cytosol | - | - | -
E 4 Hydroxy 3 Methylbut 2 En 1 Yl Diphosphate Oxidized Ferredoxin Oxidoreductase Hydrating | 10 H+ + 5 2-C-methyl-D-erythritol2-4-cyclodiphosphate + 2 Reducedferredoxin <-> 5 H2O + 5 1-Hydroxy-2-methyl-2-butenyl 4-diphosphate + 2 Oxidizedferredoxin | cytosol | - | - | -
(E)-4-hydroxy-3-methylbut-2-en-1-yl-diphosphate:protein-disulfide | 2-C-methyl-D-erythritol2-4-cyclodiphosphate + Protein dithiol <-> H2O + 1-Hydroxy-2-methyl-2-butenyl 4-diphosphate + Protein disulfide | cytosol | 1.17.4.3 | - | -
4-Hydroxy-3-Methylbut-2-En-1-Yl Diphosphate Synthase | 2-C-methyl-D-erythritol2-4-cyclodiphosphate + Protein dithiol <-> H2O + 1-Hydroxy-2-methyl-2-butenyl 4-diphosphate + Protein disulfide | cytosol | 1.17.4.3 | - | -
Protein-Dithiol:Nad+ Oxidoreductase | NAD + Protein dithiol <-> NADH + H+ + Protein disulfide | cytosol | 1.8.1.8 | - | -
Protein-Dithiol:Nadp+ Oxidoreductase | NADP + Protein dithiol <-> NADPH + H+ + Protein disulfide | cytosol | 1.8.1.8 | - | -
(FeFe)-hydrogenase | 2 H+ + 2 Reducedferredoxin <-> 2 Oxidizedferredoxin + H2 | cytosol | 1.12.7.2, 1.12.99.- | - | -
beta-carotene ketolase | O2 + beta-Carotene + Reducedferredoxin <-> H2O + Echinenone + Oxidizedferredoxin | cytosol | - | - | -
Glycolate dehydrogenase | Glycolate + Oxidizedferredoxin <-> Glyoxalate + 2 H+ + Reducedferredoxin | cytosol | - | - | -
RXN-13329 | NH3 + Glyoxalate -> H2O + Iminoglycine | cytosol | - | - | -
Ornithine Ketoacid Aminotransferase | Glyoxalate + Ornithine <-> Glycine + L-Glutamate5-semialdehyde | cytosol | 2.6.1.13 | - | -
rxn41606_c | H2O + S-bimane-L-cysteinylglycine <-> Glycine + [Cys]-S-bimane | cytosol | - | - | -
rxn41862_c | H2O + 3-sulfanylpentan-1-ol-[CysGly] conjugate <-> Glycine + 3-sulfanylpentan-1-ol-L-cysteine | cytosol | - | - | -
rxn42753_c | H2O + GSH <-> Glycine + gamma-Glutamylcysteine | cytosol | - | - | -
rxn42822_c | H2O + 4-methyl-4-sulfanylpentan-2-ol-[CysGly] conjugate <-> Glycine + 4-methyl-4-sulfanylpentan-2-ol-[Cys] conjugate | cytosol | - | - | -
rxn43109_c | H2O + (glutathion-S-yl)-bimane <-> Glycine + (gamma-glutamylcysteine-S-yl)-bimane | cytosol | - | - | -
rxn43604_c | H2O + (L-cysteinylglycin-S-yl)(1H-indol-3-yl)acetonitrile <-> Glycine + (2R)-2-azaniumyl-3-{[cyano(1H-indol-3-yl)methyl]sulfanyl}propanoate | cytosol | - | - | -
rxn43648_c | H2O + 3-sulfanylhexan-1-ol-[CysGly] conjugate <-> Glycine + 3-sulfanylhexan-1-ol-[Cys] conjugate | cytosol | - | - | -
rxn44852_c | H2O + Charged-GLY-tRNAs <-> Glycine + H+ + ALA-tRNAs | cytosol | - | - | -
rxn45311_c | H2O + S-benzyl-glutatione <-> Glycine + S-benzyl-gamma-glutamylcysteine | cytosol | - | - | -
rxn45574_c | H2O + S-(4-hydroxy-3-methylbutan-2-yl)-L-cysteinylglycine <-> Glycine + S-(4-hydroxy-3-methylbutan-2-yl)-L-cysteine | cytosol | - | - | -
rxn46539_c | H2O + S-(methylmercury)-L-cysteinylglycine <-> Glycine + S-(methylmercury)-L-cysteine | cytosol | - | - | -
rxn46551_c | H2O + S-benzyl-L-cysteinylglycine <-> Glycine + S-benzyl-L-cysteine | cytosol | - | - | -
rxn47137_c | H2O + 4-methyl-4-sulfanylpentan-2-one-[CysGly] conjugate <-> Glycine + 4-methyl-4-sulfanylpentan-2-one-[Cys] conjugate | cytosol | - | - | -
rxn47624_c | Glycine + 3-phenylpropanoyl-CoA -> CoA + H+ + 2-(3-phenylpropanamido)acetate | cytosol | - | - | -
rxn47882_c | Glycine + Cinnamoyl-CoA -> CoA + H+ + 2-[(2E)-3-phenylprop-2-enamido]acetate | cytosol | - | - | -
rxn46639_c | H2O + 4-methyl-4-sulfanylpentan-2-one-[Cys] conjugate -> NH3 + Pyruvate + 4-MMP | cytosol | - | - | -
rxn43643_c | H2O + S-benzyl-L-cysteine -> NH3 + Pyruvate + (mercaptomethyl)benzene | cytosol | - | - | -
rxn45401_c | S-benzyl-L-cysteine <-> Dehydroalanine + (mercaptomethyl)benzene | cytosol | - | - | -
rxn45710_c | 4-methyl-4-sulfanylpentan-2-ol-[Cys] conjugate <-> Dehydroalanine + 4-methyl-4-sulfanylpentan-2-ol | cytosol | - | - | -
rxn46015_c | 3-sulfanylhexan-1-ol-[Cys] conjugate <-> Dehydroalanine + 3-Mercapto-1-hexanol | cytosol | - | - | -
rxn46357_c | (2R)-2-azaniumyl-3-(ethylsulfanyl)propanoate <-> Dehydroalanine + 1-ethanethiol | cytosol | - | - | -
rxn46393_c | 2-hydroxyethiin <-> Dehydroalanine + 2-(hydroxysulfanyl)ethanol | cytosol | - | - | -
rxn46682_c | S-(6-hydroxy-4-methylhexan-4-yl)-L-cysteine <-> Dehydroalanine + 3-mercapto-3-methyl-1-hexanol | cytosol | - | - | -
rxn46721_c | S-(4-hydroxy-3-methylbutan-2-yl)-L-cysteine <-> Dehydroalanine + 2-methyl-3-mercapto-1-butanol | cytosol | - | - | -
rxn47261_c | D-Cysteine <-> H+ + H2S + Dehydroalanine | cytosol | - | - | -
L-homocysteine hydrogen-sulfide-lyase | Homocysteine <-> H+ + H2S + 2-Aminobut-2-enoate | cytosol | 4.4.1.2 | - | -
CYSSYNMULTI-RXN | Acetyl-CoA + L-Serine + H2S -> CoA + Acetate + L-Cysteine | cytosol | - | - | -
biotin synthase (ala-L producing) | L-Cysteine + Dethiobiotin -> L-Alanine + 2 H+ + BIOT | cytosol | - | - | -
rxn44784_c | H2O + Peptide-with-C-terminal-L-alanine <-> L-Alanine + C-terminal proteinogenic amino-acid residue | cytosol | 3.4.17.6 | - | -
rxn44882_c | ATP + L-Alanine + Jasmonate -> PPi + AMP + 2 H+ + (+)-7-epi-jasmonoyl-L-alanine | cytosol | - | - | -
rxn40528_c | H2O + Dipeptidyl-Peptidase-III-Substrates <-> H+ + DIPEPTIDES + C-terminal proteinogenic amino-acid residue | cytosol | 3.4.14.4 | - | -
Aminotripeptidase | H2O + L-amino acid tripeptide zwitterion <-> Amino-Acids-20 + DIPEPTIDES | cytosol | 3.4.11.4 | - | -
X-Arg Dipeptidase | H2O + DIPEPTIDES <-> 2 Amino-Acids-20 | cytosol | 3.4.13.19, 3.4.13.4 | - | -
Dipeptide Hydrolase (Ambiguous) | H2O + DIPEPTIDES <-> 2 Amino-Acids-20 | cytosol | 3.4.13.19, 3.4.13.4 | - | -
Dipeptidase E | H2O + Dipeptides-With-Asp-At-N-Terminal <-> L-Aspartate + Amino-Acids-20 | cytosol | 3.4.13.21 | - | -
cyanophycin:L-aspartate ligase (ADP-forming) | ATP + L-Aspartate + Cyanophycin <-> ADP + Phosphate + H+ + [L-Asp(4-L-Arg)]n-L-Asp | cytosol | 6.3.2.29 | - | -
Nondiscriminating Aspartyl-Trna Synthetase | ATP + L-Aspartate + ASX-tRNAs <-> PPi + AMP + H+ + ASPARTYL-ASX-TRNAS | cytosol | 6.1.1.23 | - | -
Aspartoacylase | H2O + CPD-576 <-> L-Aspartate + Carboxylates | cytosol | 3.5.1.15 | - | -
RXN-2946 | L-Aspartate + Indoleacetate <-> H2O + (2S)-2-[2-(1H-indol-3-yl)acetamido]butanedioate | cytosol | - | - | -
RXN-3184 | H2O + (2S)-2-[2-(1H-indol-3-yl)acetamido]butanedioate -> 2 H+ + (2-oxindol-3-yl)acetyl-L-aspartate | cytosol | - | - | -
RXN-3184 | H2O + (2S)-2-[2-(1H-indol-3-yl)acetamido]butanedioate -> 2 H+ + (2-oxindol-3-yl)acetyl-L-aspartate | cytosol | - | - | -
rxn40790_c | H2O + CPD-12991 <-> L-Aspartate + Amino-Acids-20 | cytosol | 3.4.19.5 | - | -
rxn42527_c | H2O + Peptide-with-N-terminal-Aspartate <-> L-Aspartate + N-Terminal amino acid | cytosol | 3.4.11.21 | - | -
rxn48320_c | ATP + L-Aspartate -> PPi + (L-aspartyl)adenylate | cytosol | - | - | -
rxn41944_c | H2O + Peptide-with-internal-glycine <-> N-Terminal amino acid + C-terminal L-amino acid-glycine residue | cytosol | 3.4.22.25 | - | -
rxn42290_c | H2O + Aminopeptidase-S-Substrates <-> N-Terminal amino acid + Amino-Acids-20 | cytosol | 3.4.11.24 | - | -
rxn42870_c | H2O + PepB-Aminopeptidase-Substrates <-> N-Terminal amino acid + Amino-Acids-20 | cytosol | 3.4.11.23 | - | -
rxn42878_c | H2O + Protein-With-N-Terminal-Pro <-> L-Proline + N-Terminal amino acid | cytosol | 3.4.11.5 | - | -
L-Prolinamide Amidohydrolase | H2O + (2S)-2-carbamoylpyrrolidinium <-> NH3 + L-Proline | cytosol | 3.5.1.101 | - | -
Prolidase | H2O + Dipeptides-With-Proline-Carboxy <-> L-Proline + Amino-Acids-20 | cytosol | 3.4.13.9 | - | -
RXN-10434 | ATP + L-Proline + Indoleacetate -> PPi + AMP + 2 H+ + (indol-3-yl)acetyl-L-proline | cytosol | 6.3.-.- | - | -
rxn46612_c | O2 + 2-Oxoglutarate + L-Proline -> CO2 + Succinate + L-Hydroxyproline | cytosol | 1.14.11.56 | - | -
4-hydroxy-L-proline:NAD+ oxidoreductase | NAD + L-Hydroxyproline <-> NADH + H+ + 4-Oxoproline | cytosol | 1.1.1.104 | - | -
RXN0-3241 | H2O + CPD-12991 <-> Aspartate + Amino-Acids-20 | cytosol | 3.4.19.- | - | -
Aspartate Carbamoyltransferase | Carbamoylphosphate + Aspartate -> Phosphate + H+ + N-Carbamoyl-L-aspartate | cytosol | 2.1.3.2 | - | -
L-5-Carboxymethylhydantoin amidohydrolase | H2O + L-5-Carboxymethylhydantoin <-> H+ + N-Carbamoyl-L-aspartate | cytosol | 3.5.2.4 | - | -
Lumped Orotate Synthesis | 0.5 O2 + H+ + N-Carbamoyl-L-aspartate -> 2 H2O + Orotate | cytosol | 1.3.3.1, 3.5.2.3 | - | -
Phosphoribosylaminoimidazole-Succinocarboxamide Synthase | ATP + 5'-Phosphoribosyl-4-carboxy-5-aminoimidazole + Aspartate -> ADP + Phosphate + 2 H+ + SAICAR | cytosol | 6.3.2.6 | - | -
Adenylosuccinate Synthase | GTP + IMP + Aspartate -> Phosphate + GDP + 2 H+ + Adenylosuccinate | cytosol | 6.3.4.4 | - | -
L-amino-acid oxidase | H2O + O2 + Amino-Acids-20 <-> NH3 + H2O2 + 2-Oxo-carboxylates | cytosol | 1.4.3.2 | - | -
2-Oxo-Acid Carboxy-Lyase (Aldehyde-Forming) | H+ + 2-Oxo-carboxylates <-> CO2 + Aldehydes | cytosol | 4.1.1.1 | - | -
aldehyde oxidase | H2O + O2 + Aldehydes <-> H2O2 + H+ + Carboxylates | cytosol | 1.2.3.1 | - | -
Acyl Coenzyme A Hydrolase | H2O + ACYL-COA <-> CoA + H+ + Carboxylates | cytosol | 3.1.2.19, 3.1.2.20 | - | -
1,3-diphosphoglycerate phosphatase | H2O + Acyl-Phosphates <-> Phosphate + H+ + Carboxylates | cytosol | 3.6.1.7 | - | -
Benzamidase | H2O + N-Acylated-Amino-Acids <-> Carboxylates + L-Amino-Acids | cytosol | 3.5.1.14 | - | -
Pseudocholinesterase (Associated With Arylacylamidase) | H2O + ANILIDE <-> H+ + Aniline + Carboxylates | cytosol | 3.5.1.13 | - | -
UDPglucose:arylamine N-D-glucosyltransferase | UDP-glucose + Aniline -> UDP + N-D-Glucosylarylamine | cytosol | 2.4.1.71 | - | -
N,N-dimethyl-1,4-phenylenediamine, aniline:NADP+ oxidoreductase | NADP + Aniline + p-Amino-N,N-dimethylaniline <-> NADPH + 4 H+ + Methyl yellow | cytosol | 1.7.1.6 | - | -
NADPH:4-(dimethylamino)phenylazoxybenzene oxidoreductase | H2O + NADP + Methyl yellow <-> NADPH + H+ + 4-(Dimethylamino)phenylazoxybenzene | cytosol | 1.7.1.11 | - | -
NADPH:4-(dimethylamino)phenylazoxybenzene oxidoreductase | H2O + NADP + Methyl yellow <-> NADPH + H+ + 4-(Dimethylamino)phenylazoxybenzene | cytosol | 1.7.1.11 | - | -
N,N-dimethyl-1,4-phenylenediamine, aniline:NADP+ oxidoreductase | 2 NADP + Aniline + p-Amino-N,N-dimethylaniline <-> 2 NADPH + 3 H+ + Methyl yellow | cytosol | 1.7.1.6 | - | -
Acetyl-CoA:arylamine N-acetyltransferase | Acetyl-CoA + Aniline <-> CoA + Acetanilide | cytosol | - | - | -
aniline dioxygenase | NADH + O2 + Aniline -> NAD + H+ + 3,4-Dihydroxyaniline | cytosol | 1.14.12.- | - | -
Propionylcholinesterase | H2O + Acylcholines <-> H+ + Choline + Carboxylates | cytosol | 3.1.1.8 | - | -
Choline:oxygen 1-oxidoreductase | O2 + 2 Choline -> 2 H2O + 2 Betaine aldehyde | cytosol | 1.1.3.17 | - | -
choline dehydrogenase (FAD-dependent) | FAD + Choline <-> Betaine aldehyde + FADH2 | cytosol | 1.1.99.1 | - | -
rxn44464_c | Choline + ETR-Quinones <-> Betaine aldehyde + ETR-Quinols | cytosol | - | - | -
rxn42419_c | ETR-Quinones + (+)-DCA C(1-) <-> ETR-Quinols + (+)-DCA-CL | cytosol | - | - | -
rxn42876_c | H2O + Aldehydes + ETR-Quinones <-> H+ + Carboxylates + ETR-Quinols | cytosol | 1.2.5.2 | - | -
Galactolipid Acylhydrolase | 2 H2O + D-Galactosyl-12-diacyl-glycerols <-> 2 H+ + Galactosylglycerol + 2 Carboxylates | cytosol | 3.1.1.26 | - | -
1,2-diacyl-3-beta-D-galactosyl-sn-glycerol acylhydrolase | 2 H2O + D-Galactosyl-12-diacyl-glycerols <-> 2 H+ + Galactosylglycerol + 2 Carboxylates | cytosol | 3.1.1.26 | - | -
Diacylglycerol Lipase | H2O + Triacylglycerols <-> H+ + Carboxylates + 1,2-Diacylglycerol (E.coli) | cytosol | 3.1.1.34 | - | -
Phospholipase A2 | H2O + 1-phosphatidyl-1D-myo-inositol <-> H+ + Cpd-1115 + Carboxylates | cytosol | 3.1.1.52 | - | -
eugenol synthase | NADP + Eugenol + Carboxylates <-> NADPH + Coniferyl-Esters | cytosol | 1.1.1.318 | - | -
Dehydropeptidase Ii | H2O + N-Acylated-Amino-Acids <-> Carboxylates + L-Amino-Acids | cytosol | 3.5.1.14 | - | -
3.5.5.1-RXN | 2 H2O + Nitriles <-> NH3 + Carboxylates | cytosol | 3.5.5.1 | - | -
B-esterase | H2O + Carboxylic-esters <-> H+ + Alcohols + Carboxylates | cytosol | 3.1.1.1 | - | -
aryl hydrocarbon hydroxylase | O2 + Rh + Reduced-Flavoproteins <-> H2O + H+ + Alcohols + Oxidized-Flavoproteins | cytosol | 1.14.14.1 | - | -
aryl hydrocarbon hydroxylase | O2 + Rh + Reduced-Flavoproteins <-> H2O + H+ + Alcohols + Oxidized-Flavoproteins | cytosol | 1.14.14.1 | - | -
B-esterase | H2O + Carboxylic-esters <-> H+ + Alcohols + Carboxylates | cytosol | 3.1.1.1 | - | -
B-esterase | H2O + Carboxylic-esters <-> H+ + Alcohols + Carboxylates | cytosol | 3.1.1.1 | - | -
RXN0-5468 | Alkyl-Hydro-Peroxides + Red-Thioredoxin <-> H2O + Alcohols + Ox-Thioredoxin | cytosol | 1.11.1.15 | - | -
rxn41480_c | H2O + N-Acetyl-beta-D-Hexosaminides <-> Alcohols + N-acetyl-beta-D-hexosamines | cytosol | 3.2.1.52 | - | -
rxn42204_c | H2O + B-antigen <-> Alcohols + alpha-D-galactosyl-(1->3)-[alpha-L-fucosyl(1->2)]-D-galactose | cytosol | 3.2.1.102 | - | -
rxn42552_c | H2O2 + RH <-> H2O + Alcohols | cytosol | 1.11.2.1 | - | -
rxn43690_c | H2O + Beta-L-arabinosides <-> Alcohols + BETA-L-ARABINOSE | cytosol | 3.2.1.88 | - | -
rxn45471_c | O2 + RH + Red-NADPH-Hemoprotein-Reductases <-> H2O + H+ + Flavin + Alcohols | cytosol | - | - | -
rxn44885_c | 3 O2 + 3 Red-NADPH-Hemoprotein-Reductases + 2-Methyl-3-(3,7,11,15-tetramethyl-2,6,10,14-hexadecatetraenyl)-1,4-naphthoquinone <-> 4 H2O + 4 H+ + 3 Flavin + omega-carboxymenaquinone-4 | cytosol | - | - | -
rxn44911_c | O2 + GSH + 4-Methylthiobutanaldoxime + Red-NADPH-Hemoprotein-Reductases <-> 2 H2O + H+ + Flavin + (E)-1-(glutathion-S-yl)-N-hydroxy-omega-(methylsulfanyl)butan-1-imine | cytosol | - | - | -
rxn45121_c | O2 + Pentahomomethionine + Red-NADPH-Hemoprotein-Reductases <-> H2O + 2 H+ + Flavin + N-hydroxypentahomomethionine | cytosol | - | - | -
rxn45127_c | O2 + Provitamin D3 + Red-NADPH-Hemoprotein-Reductases <-> H2O + H+ + Flavin + (3-beta)-3-Hydroxycholest-5-en-7-one | cytosol | 1.14.14.23 | - | -
rxn45187_c | O2 + ddca + Red-NADPH-Hemoprotein-Reductases <-> H2O + H+ + 12-Hydroxydodecanoic acid + Flavin | cytosol | - | - | -
rxn45194_c | O2 + Acetol + Red-NADPH-Hemoprotein-Reductases <-> 2 H2O + H+ + 2-Oxopropanal + Flavin | cytosol | - | - | -
Aldehyde Dehydrogenase [Nad(P)+] | H2O + NADP + 2-Oxopropanal <-> NADPH + L-Lactate | cytosol | 1.2.1.5 | - | -
2-phospho-L-lactate synthase | GTP + L-Lactate <-> GDP + H+ + 2-phospho-L-lactate | cytosol | - | - | -
LPPG synthetase | GTP + 2-phospho-L-lactate <-> PPi + lactyl-(2)-diphospho-(5')-guanosine | cytosol | - | - | -
Aldehyde Dehydrogenase [Nad(P)+] | H2O + NAD + D-Lactaldehyde <-> NADH + 2 H+ + L-Lactate | cytosol | 1.2.1.5 | - | -
Aldehyde Dehydrogenase [Nad(P)+] | H2O + NAD + 2-Oxopropanal <-> NADH + L-Lactate | cytosol | 1.2.1.3, 1.2.1.5 | - | -
ALDEHYDE DEHYDROGENASE | H2O + NAD + 2-Oxopropanal <-> NADH + L-Lactate | cytosol | 1.2.1.3, 1.2.1.5 | - | -
Dehydropeptidase Ii | L-Lactate + L-Threonine -> H2O + 3 H+ + N-Acetyl-L-glutamate | cytosol | 3.5.1.14 | - | -
lactate oxidation | L-Lactate + UQ7 -> Pyruvate + 2-[(2E,6E,10E,14E,18E,22E)-3,7,11,15,19,23,27-heptamethyloctacosa-2,6,10,14,18,22,26-heptaen-1-yl]-5,6-dimethoxy-3-methylbenzene-1,4-diol | cytosol | - | - | -
lactate oxidation | L-Lactate + Ubiquinone-9 -> Pyruvate + 2,3-dimethoxy-5-methyl-6-[(2E,6E,10E,14E,18E,22E,26E,30E)-3,7,11,15,19,23,27,31,35-nonamethylhexatriaconta-2,6,10,14,18,22,26,30,34-nonaen-1-yl]benzene-1,4-diol | cytosol | - | - | -
cyanide-insensitive oxidase | O2 + 2 2,3-dimethoxy-5-methyl-6-[(2E,6E,10E,14E,18E,22E,26E,30E)-3,7,11,15,19,23,27,31,35-nonamethylhexatriaconta-2,6,10,14,18,22,26,30,34-nonaen-1-yl]benzene-1,4-diol -> 2 H2O + 2 Ubiquinone-9 | cytosol | 1.10.3.11 | - | -
cyanide-insensitive oxidase | O2 + 2 2,3-dimethoxy-5-methyl-6-[(2E,6E,10E,14E,18E,22E,26E,30E)-3,7,11,15,19,23,27,31,35-nonamethylhexatriaconta-2,6,10,14,18,22,26,30,34-nonaen-1-yl]benzene-1,4-diol -> 2 H2O + 2 Ubiquinone-9 | cytosol | 1.10.3.11 | - | -
Ubiquinol-Cytochrome C2 Reductase | 2,3-dimethoxy-5-methyl-6-[(2E,6E,10E,14E,18E,22E,26E,30E)-3,7,11,15,19,23,27,31,35-nonamethylhexatriaconta-2,6,10,14,18,22,26,30,34-nonaen-1-yl]benzene-1,4-diol + 2 Cytochromes-C-Oxidized <-> 2 H+ + Ubiquinone-9 + 2 A-REDUCED-TORY-PROTEIN | cytosol | 1.10.2.2 | - | -
Cytochrome-C Peroxidase | H2O2 + 2 H+ + 2 A-REDUCED-TORY-PROTEIN <-> 2 H2O + 2 Cytochromes-C-Oxidized | cytosol | 1.11.1.5 | - | -
Iron-Cytochrome C Reductase | fe3 + A-REDUCED-TORY-PROTEIN <-> Fe2+ + Cytochromes-C-Oxidized | cytosol | 1.9.98.1, 1.9.99.1 | - | -
ferroxamine reductase | 4 H+ + FADH2 + 2 Ferroxamine <-> FAD + 2 Fe2+ + 2 ferroxamine minus Fe(3) | cytosol | - | - | -
sirohydrochlorin ferrochetalase | Fe2+ + Sirochlorin <-> 3 H+ + Siroheme | cytosol | - | - | -
sirohydrochlorin ferrochetalase | Fe2+ + sirohydrochlorin 2 <-> 2 H+ + Siroheme | cytosol | - | - | -
sirohydrochlorin ferrochelatase | Fe2+ + Sirohydrochlorin <-> 2 H+ + Siroheme | cytosol | - | - | -
Ferric Chelate Reductase (Ambigous) | NADP + 2 Fe2+ + 2 Siderophore <-> NADPH + H+ + 2 Fe-Siderophores | cytosol | 1.16.1.9 | - | -
RXN0-6941 | NADP + 2 Fe2+ + 2 (2,3-dihydroxybenzoylserine)3 <-> NADPH + 11 H+ + 2 ferric 2,3-dihydroxybenzoylserine | cytosol | 1.16.1.9 | - | -
RXN0-6938 | H2O + Fe(III)-enterobactin <-> H+ + ferric 2,3-dihydroxybenzoylserine | cytosol | 3.1.1.v | - | -
rxn41231_c | NADP + 2 Fe2+ + 2 Siderophore <-> NADPH + H+ + 2 Cytochromes-CL-Red | cytosol | 1.16.1.9 | - | -
Methanol Dehydrogenase (Cytochrome C) | 2 Cytochromes-CL-Ox + Primary-Alcohols <-> 2 H+ + Aldehydes + 2 Cytochromes-CL-Red | cytosol | 1.1.2.7 | - | -
Aliphatic-amine oxidase | H2O + O2 + Aliphatic-Amines <-> NH3 + H2O2 + Aldehydes | cytosol | 1.4.3.21 | - | -
Aliphatic-amine oxidase | H2O + O2 + Aliphatic-Amines <-> NH3 + H2O2 + Aldehydes | cytosol | 1.4.3.21 | - | -
Aliphatic-amine oxidase | H2O + O2 + Aliphatic-Amines <-> NH3 + H2O2 + Aldehydes | cytosol | 1.4.3.21 | - | -
Methanol Dehydrogenase (Cytochrome C) | 2 Cytochromes-CL-Ox + Primary-Alcohols <-> 2 H+ + Aldehydes + 2 Cytochromes-CL-Red | cytosol | 1.1.2.7 | - | -
Qhedh | Oxidized-Azurins + Primary-Alcohols <-> 2 H+ + Aldehydes + Reduced-Azurins | cytosol | 1.1.9.1 | - | -
Tyraminase | H2O + O2 + Monoamines <-> H2O2 + Aldehydes + Primary-Amines | cytosol | 1.4.3.4 | - | -
Tyraminase | H2O + O2 + Monoamines <-> H2O2 + Aldehydes + Primary-Amines | cytosol | 1.4.3.4 | - | -
rxn43205_c | 2 Oxidized-Azurins + Primary-Alcohols <-> 2 H+ + Aldehydes + 2 Reduced-Azurins | cytosol | 1.1.9.1 | - | -
rxn44740_c | H2O + FAD + Aldehydes <-> H+ + FADH2 + Carboxylates | cytosol | 1.2.99.7 | - | -
2-lysophosphatidylcholine acylhydrolase | H2O + 2-Acylglycero-Phosphocholines <-> H+ + Glycerophosphocholine + Carboxylates | cytosol | 3.1.1.5 | - | -
Lysophopholipase L2 | H2O + 1-(9Z,12Z-octadecadienoyl)-sn-glycero-3-phosphocholine <-> H+ + Glycerophosphocholine + Linoleate | cytosol | 3.1.1.5 | - | -
Phosphatidylcholine Acylhydrolase | 2 H2O + Lecithin <-> 2 H+ + Glycerophosphocholine + 2 Fatty acid | cytosol | - | - | -
all-trans-retinyl ester acylhydrolase, 13-cis retinol forming | H2O + Retinyl ester <-> H+ + Fatty acid + (13cis)-retinol | cytosol | 3.1.1.90 | - | -
O-Acylcarnitine Acylhydrolase | H2O + O-Acylcarnitine <-> H+ + Carnitine + Fatty acid | cytosol | - | - | -
L-Carnitine Hydro-Lyase [4-(Trimethylammonio)But-2-Enoate-Forming] | Carnitine <-> H2O + 4-(Trimethylammonio)but-2-enoate | cytosol | 4.2.1.89 | - | -
(E)-4-(trimethylammonio)but-2-enoyl-CoA:L-carnitine CoA-transferase | Carnitine + crotonobetainyl-CoA <-> 4-(Trimethylammonio)but-2-enoate + Carnitinyl-CoA | cytosol | 2.8.3.21 | - | -
Carnitine-CoA Ligase | ATP + CoA + Carnitine <-> ADP + Phosphate + Carnitinyl-CoA | cytosol | - | - | -
Carnitine Racemase | Carnitinyl-CoA <-> D-carnitinyl-CoA | cytosol | 5.-.-.- | - | -
D-Carnitine-CoA Ligase | ATP + CoA + D-Carnitine <-> ADP + Phosphate + D-carnitinyl-CoA | cytosol | - | - | -
DCARNCOALIG-RXN | H2O + D-carnitinyl-CoA -> CoA + H+ + D-Carnitine | cytosol | 6.3.2.- | - | -
Carnitine carboxy-lyase | H+ + D-Carnitine -> CO2 + 2-Methylcholine | cytosol | 4.1.1.42 | - | -
CARNRACE-RXN | D-Carnitine <-> 3-Hydroxy-4-trimethylammoniobutanoate | cytosol | - | - | -
Carnitine:Nad+ 3-Oxidoreductase | NAD + 3-Hydroxy-4-trimethylammoniobutanoate <-> NADH + H+ + 3-Dehydrocarnitine | cytosol | - | - | -
Carnitine Carboxy-Lyase | H+ + 3-Hydroxy-4-trimethylammoniobutanoate -> CO2 + 2-Methylcholine | cytosol | - | - | -
Carnitine carboxy-lyase | H+ + Carnitine -> CO2 + 2-Methylcholine | cytosol | 4.1.1.42 | - | -
Carnitine carboxy-lyase | H+ + Carnitine -> CO2 + 2-Methylcholine | cytosol | 4.1.1.42 | - | -
Acylcarnitine Hydrolase | H2O + O-Acyl-L-Carnitines <-> H+ + Carnitine + Fatty-Acids | cytosol | 3.1.1.28 | - | -
rxn41980_c | H2O + O-Long-Chain-Acyl-L-Carnitines <-> H+ + Carnitine + Long-Chain-Fatty-Acids | cytosol | 3.1.1.28 | - | -
rxn43392_c | Carnitine + Myristoyl-CoA <-> CoA + (-)-Myristoylcarnitine | cytosol | - | - | -
rxn44040_c | H2O + O-Medium-Chain-Acyl-L-Carnitines <-> H+ + Carnitine + MCFA | cytosol | - | - | -
rxn44056_c | Carnitine + Hexanoyl-CoA <-> CoA + (3R)-3-(hexanoyloxy)-4-(trimethylazaniumyl)butanoate | cytosol | 2.3.1.137 | - | -
rxn45929_c | Butyryl-CoA + Carnitine <-> CoA + (3R)-3-(butyryloxy)-4-(trimethylammonio)butanoate | cytosol | 2.3.1.7 | - | -
rxn47088_c | Carnitine + strcoa <-> CoA + (-)-Stearoylcarnitine | cytosol | - | - | -
rxn40747_c | H2O + CPD-198 <-> L-Glutamate + Long-Chain-Fatty-Acids | cytosol | 3.5.1.55 | - | -
Glutamyl-tRNA Reductase | 8 ATP + 8 NADPH + 8 L-Glutamate -> 8 NADP + 8 PPi + 8 AMP + 8 L-Glutamate1-semialdehyde | cytosol | 1.2.1.70, 6.1.1.17 | - | -
10-Formyltetrahydrofolate:L-glutamate ligase (ADP-forming) | ATP + L-Glutamate + 10-Formyltetrahydrofolate -> ADP + Phosphate + H+ + 10-Formyl-THF-L-glutamate | cytosol | 6.3.2.12, 6.3.2.17 | - | -
Folylpolyglutamyl Synthetase | ATP + L-Glutamate + (6S)-H4PteGlu2 -> ADP + Phosphate + H+ + H4PteGlu3 | cytosol | 6.3.2.17 | - | -
L-glutamate 2,3-aminomutase | L-Glutamate <-> Isoglutamate | cytosol | 5.4.3.9 | - | -
N-acetyl-L-aspartate:L-glutamate ligase (ADP, N-acetyl-L-aspartyl-L-glutamyl-L-glutamate-forming) | 2 ATP + 2 L-Glutamate + N-Acetyl-L-aspartate -> 2 ADP + 2 Phosphate + 2 H+ + (2S)-2-({N-[(2S)-2-acetamido-3-carboxylatopropanoyl]-5-oxidanidyl-5-oxidanylidene-L-norvalyl}amino)pentanedioate | cytosol | 6.3.2.42 | - | -
rxn40832_c | H2O + S-(4-nitrobenzyl)-glutatione <-> L-Glutamate + S-(4-nitrobenzyl)-L-cysteinylglycine | cytosol | 3.4.19.13 | - | -
rxn41032_c | H2O + ATP + L-Glutamine + Cobyrinate <-> ADP + Phosphate + L-Glutamate + H+ + cob(II)yrinate c-monoamide | cytosol | - | - | -
rxn41303_c | 2-Oxoglutarate + (2S)-2,4-diaminopentanedioate <-> L-Glutamate + 4-amino-2-oxo-pentanedioate | cytosol | 2.6.1.8 | - | -
rxn42492_c | H2O + C-terminal alpha-amino-acyl-L-glutamate residue <-> L-Glutamate + C-terminal proteinogenic amino-acid residue | cytosol | 3.4.17.21 | - | -
rxn43414_c | H2O + ATP + L-Glutamine + cob(II)yrinate c-monoamide <-> ADP + Phosphate + L-Glutamate + H+ + Cob(II)yrinate diamide | cytosol | - | - | -
rxn43515_c | H2O + CPD-19474 <-> L-Glutamate + CPD-19475 | cytosol | - | - | -
rxn44686_c | H2O + N5-phospho-L-glutamine <-> L-Glutamate + H+ + Phosphoramidate | cytosol | - | - | -
rxn45831_c | H2O + indol-3-ylmethylisothiocyanate-glutathione <-> L-Glutamate + S-(indol-3-ylmethylisothiocyanyl)-L-cysteinylglycine | cytosol | - | - | -
rxn46324_c | 2-Oxoglutarate + (2S,3S)-2-amino-3-phenylbutanoate <-> L-Glutamate + (3S)-2-oxo-3-phenylbutanoate | cytosol | 2.6.1.107 | - | -
rxn46362_c | L-Glutamate + GDP-4-dehydro-D-rhamnose -> NH3 + 2-Oxoglutarate + GDP-4-dehydro-3,6-dideoxy-alpha-D-mannose | cytosol | 4.2.1.168 | - | -
(R)-2-(4-chloro-2-methylphenoxy)propanoate,2-oxoglutarate:oxygen oxidoreductase (pyruvate-forming) | O2 + 2-Oxoglutarate + (2R)-2-(4-chloro-2-methylphenoxy)propanoate -> CO2 + Pyruvate + Succinate + 4-Chloro-2-methylphenol | cytosol | 1.14.11.44 | - | -
(R)-2-(4-chloro-2-dichlorophenoxy)propanoate,2-oxoglutarate:oxygen oxidoreductase (pyruvate-forming) | O2 + 2-Oxoglutarate + (2R)-2-(2,4-dichlorophenoxy)propanoate -> CO2 + Pyruvate + Succinate + 2,4-Dichlorophenol | cytosol | - | - | -
L-isoleucine,2-oxoglutarate:oxygen oxidoreductase (4-hydroxylating) | O2 + 2-Oxoglutarate + L-Isoleucine -> CO2 + Succinate + (2S,3R,4S)-4-hydroxyisoleucine | cytosol | 1.14.11.45 | - | -
rxn47862_c | NAD + (2S,3R,4S)-4-hydroxyisoleucine <-> NADH + H+ + (2S,3R)-2-amino-3-methyl-4-ketopentanoate | cytosol | - | - | -
OA-6129-A,2-oxoglutarate:oxygen oxidoreductase (8-hydroxylating) | O2 + 2-Oxoglutarate + OA-6129 A -> CO2 + Succinate + OA-6129 B2 | cytosol | 1.14.20.- | - | -
rxn40480_c | OA-6129 B2 <-> OA-6129 B1 | cytosol | - | - | -
2,3-dihydrothienamycin,2-oxoglutarate:oxygen oxidoreductase (dehydrating) | O2 + 2-Oxoglutarate + 2,3-Dihydrothienamycin -> H2O + CO2 + Succinate + Thienamycin | cytosol | - | - | -